One subsystem of EMBL GEMs Providencia sneebia DSM 19967, a genome-scale metabolic model of Providencia sneebia DSM 19967: 3 reactions and 4 genes.
The model file names no subsystems; reactions are grouped by the subsystem or pathway that their identifiers have in BiGG, VMH, KEGG or MetaCyc, so a group may be only a fragment of its pathway.

- H+ [periplasm] + 3 Hydroxyphenylacetic acid [periplasm] → H+ [cytosol] + 3 Hydroxyphenylacetic acid [cytosol]. HPA permease, encoded by WP_008914207.1 or WP_008916692.1.
- H+ + NADH + O2 + 3 Hydroxyphenylacetic acid → H2O + NAD+ + 3-4-Dihydroxyphenylacetate in the cytosol. HPA monooxygenase (EC 1.14.14.9), no gene assigned.
- Phenylacetic acid [extracellular space] ⇌ Phenylacetic acid [periplasm]. Phenylacetic acid transport via outer membrane porin, encoded by WP_008915727.1 or WP_043892667.1.

Subsystem: Aromatic Acid Breakdown